MetaCyc:photorespiration III in an organism or community that the file does not name
Subsystem of Model Exported from COBRA Toolbox (emilpaulitz/PCM), a genome-scale metabolic model of an organism or community that the file does not name. It holds 3 reactions and 15 genes.

1. GCEA kinase (GCEAK_h), EC 2.7.1.31
   Adenosine 5-triphosphate + Glycerate => Adenosine 5-diphosphate + H+, proton + 3-Phosphoglycerate  (chloroplast)

2. RuBisCO (RBO_h), EC 4.1.1.39
   O2, oxygen + Ribulose 1,5-bisphosphate + 3 rubisco carboxylation/oxygenation constraint => 2 H+, proton + 3-Phosphoglycerate + 2-Phosphoglycolate  (chloroplast)
   Genes: ((lcl_CM022225.1_prot_KAF7069867.1_120 or lcl_CM022225.1_prot_KAF7074983.1_5435 or rbcL_GeneID:803091_ribulose) and At1g67090) or ((lcl_CM022225.1_prot_KAF7069867.1_120 or lcl_CM022225.1_prot_KAF7074983.1_5435 or rbcL_GeneID:803091_ribulose) and At5g38410) or ((lcl_CM022225.1_prot_KAF7069867.1_120 or lcl_CM022225.1_prot_KAF7074983.1_5435 or rbcL_GeneID:803091_ribulose) and At5g38420) or ((lcl_CM022225.1_prot_KAF7069867.1_120 or lcl_CM022225.1_prot_KAF7074983.1_5435 or rbcL_GeneID:803091_ribulose) and At5g38430)

3. 2-phosphoglycolate phosphohydrolase (R01334), EC 3.1.3.18
   H2O, water + 2-Phosphoglycolate => Orthophosphate + Glycolate  (chloroplast)
   Genes: CFC21_017843 or CFC21_024278 or CFC21_030593 or lcl_CM022214.1_prot_KAF7002339.1_4326 or lcl_CM022215.1_prot_KAF7009774.1_4593 or lcl_CM022215.1_prot_KAF7009775.1_4594 or lcl_CM022216.1_prot_KAF7017102.1_4446 or lcl_CM022216.1_prot_KAF7017103.1_4447